One subsystem of iEC55989_1330 (pascalaldo/bigg_models_data), a genome-scale metabolic model of an organism or community that the file does not name: 41 reactions and 40 genes.
The model file names no subsystems; reactions are grouped by the subsystem or pathway that their identifiers have in BiGG, VMH, KEGG or MetaCyc, so a group may be only a fragment of its pathway.

1. acetylornithine deacetylase, EC 3.5.1.14, 3.5.1.16
   N2-Acetyl-L-ornithine + H2O → Acetate + Ornithine  (cytosol)
   Genes: EC55989_4439

2. ornithine carbamoyltransferase, EC 2.1.3.3
   Carbamoyl phosphate + Ornithine ⇌ L-Citrulline + H+ + Phosphate  (cytosol)
   Genes: EC55989_4812

3. argininosuccinate synthase, EC 6.3.4.5
   L-Aspartate + ATP + L-Citrulline → AMP + N(omega)-(L-Arginino)succinate + H+ + Diphosphate  (cytosol)
   Genes: EC55989_3591

4. argininosuccinate lyase, EC 4.3.2.1
   N(omega)-(L-Arginino)succinate ⇌ L-Arginine + Fumarate  (cytosol)
   Genes: EC55989_4442

5. arginine decarboxylase, EC 4.1.1.19
   L-Arginine + H+ → Agmatine + CO2  (cytosol)
   Genes: EC55989_4608

6. agmatinase, EC 3.5.3.11
   Agmatine + H2O → Putrescine + Urea  (cytosol)
   Genes: EC55989_3229

7. Putrescine Transaminase, EC 2.6.1.29, 2.6.1.82
   2-Oxoglutarate + Putrescine → 4-Aminobutanal + L-Glutamate  (cytosol)
   Genes: EC55989_3487

8. Aminobutyraldehyde dehydrogenase, EC 1.2.1.-, 1.2.1.19, 1.2.1.3
   4-Aminobutanal + H2O + NAD+ → 4-Aminobutanoate + 2 H+ + NADH  (cytosol)
   Genes: EC55989_1576

9. 4-aminobutyrate transaminase, EC 2.6.1.19
   4-Aminobutanoate + 2-Oxoglutarate → L-Glutamate + Succinic semialdehyde  (cytosol)
   Genes: EC55989_2930 or EC55989_1464

10. N-acetylglutamate synthase, EC 2.3.1.1
   Acetyl-CoA + L-Glutamate → N-Acetyl-L-glutamate + CoA + H+  (cytosol)
   Genes: EC55989_3094

11. acetylglutamate kinase, EC 2.7.2.8
   N-Acetyl-L-glutamate + ATP → N-Acetyl-L-glutamyl 5-phosphate + ADP  (cytosol)
   Genes: EC55989_4441

12. N-acetyl-g-glutamyl-phosphate reductase, EC 1.2.1.38
   N-Acetyl-L-glutamate 5-semialdehyde + NADP+ + Phosphate ⇌ N-Acetyl-L-glutamyl 5-phosphate + H+ + NADPH  (cytosol)
   Genes: EC55989_4440

13. acetylornithine transaminase, EC 2.6.1.11
   N2-Acetyl-L-ornithine + 2-Oxoglutarate ⇌ N-Acetyl-L-glutamate 5-semialdehyde + L-Glutamate  (cytosol)
   Genes: EC55989_1916 or EC55989_3765

14. N-acetylornithine deacetylase
   N-Acetyl-L-glutamate 5-semialdehyde + H2O → Acetate + L-Glutamate 5-semialdehyde  (cytosol)
   Genes: EC55989_4439

15. L-glutamate 5-semialdehyde dehydratase (spontaneous)
   L-Glutamate 5-semialdehyde → 1-Pyrroline-5-carboxylate + H2O + H+  (cytosol)
   Genes: none (spontaneous)

16. 1-pyrroline-5-carboxylate dehydrogenase, EC 1.2.1.88, 1.5.1.12
   1-Pyrroline-5-carboxylate + 2 H2O + NAD+ → L-Glutamate + H+ + NADH  (cytosol)
   Genes: EC55989_1125

17. glutamate 5-kinase, EC 2.7.2.11
   ATP + L-Glutamate → ADP + L-Glutamate 5-phosphate  (cytosol)
   Genes: EC55989_0266

18. glutamate-5-semialdehyde dehydrogenase, EC 1.2.1.41
   L-Glutamate 5-phosphate + H+ + NADPH → L-Glutamate 5-semialdehyde + NADP+ + Phosphate  (cytosol)
   Genes: EC55989_0267

19. 2 keto 4 methylthiobutyrate transamination, EC 2.6.1.5, 2.6.1.57
   2-keto-4-methylthiobutyrate + L-Glutamate → 2-Oxoglutarate + L-Methionine  (cytosol)
   Genes: EC55989_4547

20. Succinylornithine transaminase, EC 2.6.1.81
   2-Oxoglutarate + N2-Succinyl-L-ornithine → L-Glutamate + N2-Succinyl-L-glutamate 5-semialdehyde  (cytosol)
   Genes: EC55989_1916

21. Succinylglutamic semialdehyde dehydrogenase, EC 1.2.1.71
   H2O + NAD+ + N2-Succinyl-L-glutamate 5-semialdehyde → 2 H+ + NADH + N2-Succinyl-L-glutamate  (cytosol)
   Genes: EC55989_1914

22. Succinylglutamate desuccinylase, EC 3.5.1.96
   H2O + N2-Succinyl-L-glutamate → L-Glutamate + Succinate  (cytosol)
   Genes: EC55989_1912

23. pyrroline-5-carboxylate reductase, EC 1.5.1.2
   1-Pyrroline-5-carboxylate + 2 H+ + NADPH → NADP+ + L-Proline  (cytosol)
   Genes: EC55989_0395

24. Proline dehydrogenase, EC 1.5.-.-, 1.5.99.8
   FAD + L-Proline → 1-Pyrroline-5-carboxylate + FADH2 + H+  (cytosol)
   Genes: EC55989_1125

25. gamma-hydroxybutyrate dehydrogenase (NADH), EC 1.1.1.61
   H+ + NADH + Succinic semialdehyde ⇌ gamma-hydroxybutyrate + NAD+  (cytosol)
   Genes: EC55989_4353

26. succinate-semialdehyde dehydrogenase (NAD), EC 1.2.1.16, 1.2.1.24
   H2O + NAD+ + Succinic semialdehyde → 2 H+ + NADH + Succinate  (cytosol)
   Genes: EC55989_1658

27. succinate-semialdehyde dehydrogenase (NADP), EC 1.2.1.16, 1.2.1.79
   H2O + NADP+ + Succinic semialdehyde → 2 H+ + NADPH + Succinate  (cytosol)
   Genes: EC55989_2929 or EC55989_1658

28. spermidine synthase, EC 2.5.1.16
   S-Adenosylmethioninamine + Putrescine → 5-Methylthioadenosine + H+ + Spermidine  (cytosol)
   Genes: EC55989_0114

29. methylthioadenosine nucleosidase, EC 3.2.2.16, 3.2.2.9
   5-Methylthioadenosine + H2O → 5-Methylthio-D-ribose + Adenine  (cytosol)
   Genes: EC55989_0154

30. Glutathionylspermidine synthetase, EC 6.3.1.8, 6.3.1.9
   ATP + Reduced glutathione + Spermidine → ADP + Glutathionylspermidine + H+ + Phosphate  (cytosol)
   Genes: EC55989_3404

31. Glutathionylspermidine amidase, EC 3.5.1.-, 3.5.1.78
   Glutathionylspermidine + H2O → Reduced glutathione + Spermidine  (cytosol)
   Genes: EC55989_3404

32. Spermidine acetyltransferase, EC 2.3.1.57
   Acetyl-CoA + Spermidine → N1-Acetylspermidine + CoA + H+  (cytosol)
   Genes: EC55989_1749

33. Spermidine acetyltransferase (N8), EC 2.3.1.57, 2.6.1.29
   Acetyl-CoA + Spermidine → CoA + H+ + N8-Acetylspermidine  (cytosol)
   Genes: EC55989_1749

34. Arginine succinyltransferase, EC 2.3.1.109
   L-Arginine + Succinyl-CoA → CoA + H+ + N2-Succinyl-L-arginine  (cytosol)
   Genes: EC55989_1915

35. Succinylarginine dihydrolase, EC 3.5.3.23
   2 H2O + 2 H+ + N2-Succinyl-L-arginine → CO2 + 2 Ammonium + N2-Succinyl-L-ornithine  (cytosol)
   Genes: EC55989_1913

36. Ornithine Decarboxylase, EC 4.1.1.17
   H+ + Ornithine → CO2 + Putrescine  (cytosol)
   Genes: EC55989_3258

37. adenosylmethionine decarboxylase, EC 4.1.1.50
   S-Adenosyl-L-methionine + H+ → S-Adenosylmethioninamine + CO2  (cytosol)
   Genes: EC55989_0113

38. aminopropylcadaverine synthase, EC 2.5.1, 2.5.1.16
   1,5-Diaminopentane + S-Adenosylmethioninamine → 5-Methylthioadenosine + H+ + N-3-aminopropyl-1,5-diaminopentane  (cytosol)
   Genes: EC55989_0114

39. aminopeptidase (pro-gly)
   H2O + L-Prolinylglycine → Glycine + L-Proline  (cytosol)
   Genes: EC55989_4818 or EC55989_0261 or EC55989_2808 or EC55989_0981

40. arginine decarboxylase, EC 4.1.1.19
   L-Arginine + H+ → Agmatine + CO2  (periplasm)
   Genes: EC55989_3231

41. carbamoyl-phosphate synthase (glutamine-hydrolysing), EC 6.3.5.5
   2 ATP + L-Glutamine + H2O + Bicarbonate → 2 ADP + Carbamoyl phosphate + L-Glutamate + 2 H+ + Phosphate  (cytosol)
   Genes: EC55989_0031 and EC55989_0032

Subsystem: Arginine and proline metabolism